Aliivibrio_salmonicida_A_NWS_MAG_00012_testmultiplegenomes (TheMEMOLab/SalmonMicrobialGenomeAtlas_SMGA): Terpenoid backbone biosynthesis
Organism: Aliivibrio salmonicida
11 reactions and 6 genes.

- Glyceraldehyde 3-phosphate + proton + Pyruvate => Carbon dioxide + 1-deoxy-D-xylulose 5-phosphate in the cytosol. 1-deoxy-D-xylulose 5-phosphate synthase (EC 2.2.1.7), encoded by Aliivibrio_salmonicida_A_NWS_MAG_00012__testmultiplegenomes.RAST.CDS.1533.
- 1-deoxy-D-xylulose 5-phosphate + proton + Nicotinamide adenine dinucleotide phosphate - reduced <=> 2-C-methyl-D-erythritol 4-phosphate + Nicotinamide adenine dinucleotide phosphate in the cytosol. 1-deoxy-D-xylulose reductoisomerase, reversible, encoded by Aliivibrio_salmonicida_A_NWS_MAG_00012__testmultiplegenomes.RAST.CDS.319.
- 2-C-methyl-D-erythritol 4-phosphate + CTP + proton => 4-(cytidine 5-diphospho)-2-C-methyl-D-erythritol + Diphosphate in the cytosol. 2-C-methyl-D-erythritol 4-phosphate cytidylyltransferase (EC 2.7.7.60), encoded by Aliivibrio_salmonicida_A_NWS_MAG_00012__testmultiplegenomes.RAST.CDS.1034.
- 4-(cytidine 5-diphospho)-2-C-methyl-D-erythritol + ATP => 2-phospho-4-(cytidine 5-diphospho)-2-C-methyl-D-erythritol + ADP + proton in the cytosol. 4-(cytidine 5-diphospho)-2-C-methyl-D-erythritol kinase (EC 2.7.1.148), encoded by Aliivibrio_salmonicida_A_NWS_MAG_00012__testmultiplegenomes.RAST.CDS.837.
- 2-phospho-4-(cytidine 5-diphospho)-2-C-methyl-D-erythritol => 2-C-methyl-D-erythritol 2,4-cyclodiphosphate + CMP in the cytosol. 2-C-methyl-D-erythritol 2,4-cyclodiphosphate synthase (EC 4.6.1.12), encoded by Aliivibrio_salmonicida_A_NWS_MAG_00012__testmultiplegenomes.RAST.CDS.1033.
- 2-C-methyl-D-erythritol 2,4-cyclodiphosphate + Nicotinamide adenine dinucleotide - reduced => 1-hydroxy-2-methyl-2-(E)-butenyl 4-diphosphate + Water + Nicotinamide adenine dinucleotide in the cytosol. 2C-methyl-D-erythritol 2,4 cyclodiphosphate dehydratase, no gene assigned.
- 1-hydroxy-2-methyl-2-(E)-butenyl 4-diphosphate + proton + Nicotinamide adenine dinucleotide phosphate - reduced <=> Dimethylallyl diphosphate + Water + Nicotinamide adenine dinucleotide phosphate in the cytosol. 4-hydroxy-3-methylbut-2-enyl diphosphate reductase (NADP), reversible, no gene assigned.
- 7 Isopentenyl diphosphate + trans,trans,cis-Geranylgeranyl diphosphate => 7 Diphosphate + Undecaprenyl diphosphate in the cytosol. di-trans,poly-cis-Decaprenyl-diphosphate:isopentenyl-diphosphate, no gene assigned.
- Farnesyl diphosphate + 4 Isopentenyl diphosphate => all-trans-Heptaprenyl diphosphate + 4 Diphosphate in the cytosol. prenyl transferase, no gene assigned.
- all-trans-Heptaprenyl diphosphate + Isopentenyl diphosphate => all-trans-Octaprenyl diphosphate + Diphosphate in the cytosol. all-trans-Heptaprenyltransferase, no gene assigned.
- 4-hydroxybenzoate + all-trans-Nonaprenyl diphosphate; solanesyl diphosphate <=> Nonaprenyl-4-hydroxybenzoate + Diphosphate in the cytosol. solanesyl-diphosphate:4-hydroxybenzoate nonaprenyltransferase, encoded by Aliivibrio_salmonicida_A_NWS_MAG_00012__testmultiplegenomes.RAST.CDS.452.

Genes: Aliivibrio_salmonicida_A_NWS_MAG_00012__testmultiplegenomes.RAST.CDS.837, Aliivibrio_salmonicida_A_NWS_MAG_00012__testmultiplegenomes.RAST.CDS.319, Aliivibrio_salmonicida_A_NWS_MAG_00012__testmultiplegenomes.RAST.CDS.1533, Aliivibrio_salmonicida_A_NWS_MAG_00012__testmultiplegenomes.RAST.CDS.1033, Aliivibrio_salmonicida_A_NWS_MAG_00012__testmultiplegenomes.RAST.CDS.1034, Aliivibrio_salmonicida_A_NWS_MAG_00012__testmultiplegenomes.RAST.CDS.452